Valine, leucine and isoleucine degradation in Spiroplasma turonicum
Subsystem of KBase model GCF_001262715.1, a genome-scale metabolic model of Spiroplasma turonicum. It holds 7 reactions.
The model file names no subsystems; reactions are grouped by the subsystem or pathway that their identifiers have in BiGG, VMH, KEGG or MetaCyc, so a group may be only a fragment of its pathway.

reaction | equation | compartment | EC | gene rule | PMID
L-leucine:NAD+ oxidoreductase(deaminating) | NADH + NH3 + H+ + 4MOP => H2O + NAD + L-Leucine | cytosol | 1.4.1.9 | - | -
acetyl-CoA:propanoyl-CoA 2-C-acetyltransferase | Acetyl-CoA + Propionyl-CoA => CoA + 2-Methylacetoacetyl-CoA | cytosol | 2.3.1.16, 2.3.1.9 | - | -
(2S,3S)-3-hydroxy-2-methylbutanoyl-CoA:NAD+ oxidoreductase | NADH + H+ + 2-Methylacetoacetyl-CoA => NAD + 2-methyl-3-hydroxy-butyryl-CoA | cytosol | 1.1.1.178, 1.1.1.35 | - | -
(2S,3S)-3-Hydroxy-2-methylbutanoyl-CoA hydro-liase | 2-methyl-3-hydroxy-butyryl-CoA => H2O + Tiglyl-CoA | cytosol | 4.2.1.17 | - | -
L-Valine:NAD+ oxidoreductase(deaminating) | NADH + NH3 + H+ + 3-Methyl-2-oxobutanoate => H2O + NAD + L-Valine | cytosol | 1.4.1.-, 1.4.1.23, 1.4.1.9 | - | -
(S)-3-Hydroxy-3-methylglutaryl-CoA hydro-lyase (trans-3-methylglutaconyl-CoA-forming) | HMG-CoA => H2O + 3-Methylglutaconyl-CoA | cytosol | 4.2.1.18 | - | -
3-Methylcrotonoyl-CoA:carbon-dioxide ligase (ADP-forming) | ADP + Phosphate + H+ + 3-Methylglutaconyl-CoA => ATP + H2CO3 + Dimethylacryloyl-CoA | cytosol | 6.4.1.4 | - | -